One subsystem of Path2Models BMID000000141009, a genome-scale metabolic model of Thermovirga lienii (strain ATCC BAA-1197 / DSM 17291 / Cas60314): 8 reactions and 11 genes.
The model assigns no subsystems; reactions are grouped by the KEGG pathway of their KEGG reaction, so a group may be only a fragment of its pathway. Arrows are two-way because the pipeline did not curate directions.

reaction | equation | compartment | EC | gene rule | PMID
N6-(L-1,3-Dicarboxypropyl)-L-lysine:NADP+ oxidoreductase | H2O + L-saccharopine + NADP(+) ⇌ H(+) + allysine zwitterion + NADPH + L-glutamate | intracellular | 1.5.1.10, 1.5.1.9 | Tlie_0256 | -
N6-(L-1,3-Dicarboxypropyl)-L-lysine:NAD+ oxidoreductase | H2O + L-saccharopine + NAD(+) ⇌ H(+) + NADH(2-) + allysine zwitterion + L-glutamate | intracellular | 1.5.1.9 | Tlie_0256 or MetaCyc_GH7T_22_MONOMER or MetaCyc_GH7T_157_MONOMER or MetaCyc_GH7T_256_MONOMER or MetaCyc_GH7T_504_MONOMER | -
L-2-aminoadipate:2-oxoglutarate aminotransferase | 2-oxoglutarate + L-2-aminoadipate ⇌ 2-oxoadipate(2-) + L-glutamate | intracellular | 2.6.1.39 | Tlie_0813 or MetaCyc_GH7T_836_MONOMER | -
L-erythro-3,5-diaminohexanoate:NAD+ oxidoreductase (deaminating) | H(+) + NADH(2-) + NH4(+) + (5S)-5-amino-3-oxohexanoic acid zwitterion ⇌ (3S,5S)-3,5-diammoniohexanoate + H2O + NAD(+) | intracellular | 1.4.1.11, 1.4.1.- | - | -
(3S)-3,6-Diaminohexanoate 5,6-aminomutase | (3S)-3,6-diammoniohexanoate ⇌ (3S,5S)-3,5-diammoniohexanoate | intracellular | 5.4.3.3 | - | -
L-Lysine 2,3-aminomutase | L-lysinium(1+) ⇌ (3S)-3,6-diammoniohexanoate | intracellular | 5.4.3.2 | Tlie_0336 or Tlie_1391 or MetaCyc_GH7T_336_MONOMER or MetaCyc_GH7T_1448_MONOMER | -
L-3-Aminobutyryl-CoA ammonia-lyase | NH4(+) + crotonoyl-CoA(4-) ⇌ L-3-aminobutanoyl-CoA(3-) | intracellular | 4.3.1.14 | - | -
(S)-3-Hydroxybutanoyl-CoA hydro-lyase | H2O + crotonoyl-CoA(4-) ⇌ (S)-3-hydroxybutanoyl-CoA(4-) | intracellular | 4.2.1.-, 4.2.1.116, 4.2.1.17, 4.2.1.55 | - | -

Genes: Tlie_0256, Tlie_0813, MetaCyc_GH7T_836_MONOMER, Tlie_0336, Tlie_1391, MetaCyc_GH7T_336_MONOMER, MetaCyc_GH7T_1448_MONOMER, MetaCyc_GH7T_22_MONOMER, MetaCyc_GH7T_157_MONOMER, MetaCyc_GH7T_256_MONOMER, MetaCyc_GH7T_504_MONOMER

Subsystem: Lysine degradation